Cardiolipin Biosynthesis CL(i-12:0/18:2(9Z,11Z)/i-19:0/25:0) (SMP0242145)

Organism: Homo sapiens
Category: Metabolite Pathway / Metabolic

Summary
Cardiolipin (CL) is an important component of the inner mitochondrial membrane where it constitutes about 20% of the total lipid composition. It is essential for the optimal function of numerous enzymes that are involved in mitochondrial energy metabolism (Wikipedia). Cardiolipin biosynthesis occurs mainly in the mitochondria, but there also exists an alternative synthesis route for CDP-diacylglycerol that takes place in the endoplasmic reticulum. This second route may supplement this pathway. All membrane-localized enzymes are coloured dark green in the image. First, dihydroxyacetone phosphate (or glycerone phosphate) from glycolysis is used by the cytosolic enzyme glycerol-3-phosphate dehydrogenase [NAD(+)] to synthesize sn-glycerol 3-phosphate. Second, the mitochondrial outer membrane enzyme glycerol-3-phosphate acyltransferase esterifies an acyl-group to the sn-1 position of sn-glycerol 3-phosphate to form 1-acyl-sn-glycerol 3-phosphate (lysophosphatidic acid or LPA). Third, the enzyme 1-acyl-sn-glycerol-3-phosphate acyltransferase converts LPA into phosphatidic acid (PA or 1,2-diacyl-sn-glycerol 3-phosphate) by esterifying an acyl-group to the sn-2 position of the glycerol backbone. PA is then transferred to the inner mitochondrial membrane to continue cardiolipin synthesis. Fourth, magnesium-dependent phosphatidate cytidylyltransferase catalyzes the conversion of PA into CDP-diacylglycerol. Fifth, CDP-diacylglycerol--glycerol-3-phosphate 3-phosphatidyltransferase synthesizes phosphatidylglycerophosphate (PGP). Sixth, phosphatidylglycerophosphatase and protein-tyrosine phosphatase dephosphorylates PGP to form phosphatidylglycerol (PG). Last, cardiolipin synthase catalyzes the synthesis of cardiolipin by transferring a phosphatidyl group from a second CDP-diacylglycerol to PG. It requires a divalent metal cation cofactor.

Reactions among these elements
1. Dihydroxyacetone phosphate + NADH => Glycerol 3-phosphate + NAD; enzyme: Glycerol-3-phosphate dehydrogenase [NAD(+)], cytoplasmic (GPD1)
2. Isododecanoyl-CoA + Glycerol 3-phosphate => Coenzyme A + LysoPA(i-12:0/0:0); enzyme: Glycerol-3-phosphate acyltransferase (GPAM)
3. LysoPA(i-12:0/0:0) + (9Z,11Z)-Octadecadienoyl-CoA => PA(i-12:0/18:2(9Z,11Z)) + Coenzyme A; enzyme: 1-Acyl-sn-glycerol-3-phosphate acyltransferase epsilon (AGPAT5)
4. Cytidine triphosphate + PA(i-12:0/18:2(9Z,11Z)) => Pyrophosphate + CDP-DG(i-12:0/18:2(9Z,11Z)); enzyme: Phosphatidate cytidylyltransferase 2 (CDS2)
5. CDP-DG(i-12:0/18:2(9Z,11Z)) + Glycerol 3-phosphate => PGP(i-12:0/18:2(9Z,11Z)) + Cytidine monophosphate; enzyme: CDP-diacylglycerol--glycerol-3-phosphate 3-phosphatidyltransferase, mitochondrial (PGS1)

Proteins
Glycerol-3-phosphate dehydrogenase [NAD(+)], cytoplasmic (GPD1, P21695); 1-Acyl-sn-glycerol-3-phosphate acyltransferase epsilon (AGPAT5, Q9NUQ2); Phosphatidate cytidylyltransferase 2 (CDS2, O95674); CDP-diacylglycerol--glycerol-3-phosphate 3-phosphatidyltransferase, mitochondrial (PGS1, Q32NB8); Phosphatidylglycerophosphatase and protein-tyrosine phosphatase 1 (PTPMT1, Q8WUK0); Cardiolipin synthase (CRLS1, Q9UJA2); Glycerol-3-phosphate acyltransferase

Genes in the diagram
GPAM

Metabolites
(9Z,11Z)-Octadecadienoyl-CoA; CDP-DG(i-12:0/18:2(9Z,11Z)); Coenzyme A; Cytidine monophosphate; Cytidine triphosphate; Dihydroxyacetone phosphate; Glycerol 3-phosphate; Hydrogen Ion; Isododecanoyl-CoA; LysoPA(i-12:0/0:0); NAD; NADH; PA(i-12:0/18:2(9Z,11Z)); PG(16:0/16:0); PGP(i-12:0/18:2(9Z,11Z)); Phosphate; Pyrophosphate; Water

References
PMID 16678169, PMID 21173190, PMID 22409430, PMID 16460752, PMID 24549054, PMID 7772607, PMID 14702039, PMID 17974005